alpha-Linolenic acid metabolism in Acinetobacter baumannii (strain 1656-2)
Subsystem of Path2Models BMID000000141895, a genome-scale metabolic model of Acinetobacter baumannii (strain 1656-2). It holds 2 reactions and 1 gene.
The model assigns no subsystems; reactions are grouped by the KEGG pathway of their KEGG reaction, so a group may be only a fragment of its pathway. Arrows are two-way because the pipeline did not curate directions.

reaction | equation | compartment | EC | gene rule | PMID
MNXR48832_i: R07859 | alpha-linolenate + 1-acylglycerophosphocholine <=> a 1,2-diacyl-sn-glycero-3-phosphocholine + H2O | intracellular | 3.1.1.4 | ABK1_2497 | -
MNXR60536_i: R07860 | 2-acylglycerophosphocholine + alpha-linolenate <=> a 1,2-diacyl-sn-glycero-3-phosphocholine + H2O | intracellular | 3.1.1.32 | ABK1_2497 | -